One subsystem of 1496.5105.PATRIC.KEGGprot.bhi (csbl/cdifficile_diet_interactions), a genome-scale metabolic model of an organism or community that the file does not name: 4 reactions and 5 genes.
The model file names no subsystems; reactions are grouped by the subsystem or pathway that their identifiers have in BiGG, VMH, KEGG or MetaCyc, so a group may be only a fragment of its pathway.
Gene identifiers with a prefix, such as cdf:CD630_05580, appear to be sequence matches in KEGG and can belong to other species.

1. D-Glutamine amidohydrolase, EC 3.5.1.2, 3.5.1.35, 3.5.1.38
   D-Glutamine + H2O => D-Glutamate + NH3  (cytosol)
   Genes: cdf:CD630_05580 or hht:F506_08165

2. UDP-N-acetylmuramoyl-L-alanine:D-glutamate ligase(ADP-forming), EC 6.3.2.9
   UDP-N-acetylmuramoyl-L-alanine + ATP + D-Glutamate => UDP-N-acetylmuramoyl-L-alanyl-D-glutamate + ADP + Phosphate + H+  (cytosol)
   Genes: cdf:CD630_26530

3. Glutamate Racemase, EC 5.1.1.3
   L-Glutamate <=> D-Glutamate  (cytosol)
   Genes: cdf:CD630_35620

4. UDP-N-acetylmuramate:L-alanine ligase (ADP-forming), EC 6.3.2.8
   ATP + L-Alanine + UDP-MurNAc => UDP-N-acetylmuramoyl-L-alanine + ADP + Phosphate + H+  (cytosol)
   Genes: cdf:CD630_35180

Genes: cdf:CD630_05580, hht:F506_08165, cdf:CD630_35180, cdf:CD630_26530, cdf:CD630_35620

Subsystem: D-Glutamine and D-glutamate metabolism